119857.297 (emmamglass/PATHGENN): alpha-Linolenic acid metabolism
Organism: Francisella tularensis subsp. holarctica
3 reactions and 1 gene.
The model file names no subsystems; reactions are grouped by the subsystem or pathway that their identifiers have in BiGG, VMH, KEGG or MetaCyc, so a group may be only a fragment of its pathway.
Gene identifiers with a prefix, such as ftu:FTT_1531, appear to be sequence matches in KEGG and can belong to other species.

1. rxn07689, EC 2.3.1.16
   (+)-7-Isojasmonic acid CoA + Acetyl-CoA <-> 3-Oxo-OPC4-CoA + CoA  (cytosol)
   Genes: ftu:FTT_1531

2. rxn07681, EC 2.3.1.16
   OPC6-CoA + Acetyl-CoA <-> 3-Oxo-OPC8-CoA + CoA  (cytosol)
   Genes: ftu:FTT_1531

3. rxn07685, EC 2.3.1.16
   OPC4-CoA + Acetyl-CoA <-> 3-Oxo-OPC6-CoA + CoA  (cytosol)
   Genes: ftu:FTT_1531